One subsystem of 1095772.3 (emmamglass/ProbioticsAndWomensHealth), a genome-scale metabolic model of Timonella senegalensis JC301: 7 reactions and 5 genes.
The model file names no subsystems; reactions are grouped by the subsystem or pathway that their identifiers have in BiGG, VMH, KEGG or MetaCyc, so a group may be only a fragment of its pathway.
Identifiers like nal:B005_4874 are KEGG genes, often of other species, which seem to stand in for this genome's matching genes.

1. Aldehyde:NAD+ oxidoreductase, EC 1.2.1.3
   Perillaldehyde + H2O + NAD ⇌ Perillic acid + NADH + 2 H+  (cytosol)
   Genes: nal:B005_4874

2. limonene,NADPH:oxygen oxidoreductase, EC 1.14.13.107
   (+)-Limonene + NADPH + O2 + H+ → Limonene oxide + H2O + NADP  (cytosol)
   Genes: gta:BCM27_22070 or mmar:MODMU_2453 or psee:FRP1_26290

3. (S)-limonene,NADH:oxygen oxidoreductase, EC 1.14.13.107
   Limonene + NADH + O2 + H+ → (4S)-Limonene-1,2-epoxide + H2O + NAD  (cytosol)
   Genes: gta:BCM27_22070 or mmar:MODMU_2453 or psee:FRP1_26290

4. Limonene 1,2-Monooxygenase, EC 1.14.13.107
   NADH + O2 + H+ + (+)-Limonene → H2O + NAD + Limonene oxide  (cytosol)
   Genes: gta:BCM27_22070 or mmar:MODMU_2453 or psee:FRP1_26290

5. (S)-limonene,NADPH:oxygen oxidoreductase, EC 1.14.13.107
   NADPH + O2 + H+ + Limonene → H2O + NADP + (4S)-Limonene-1,2-epoxide  (cytosol)
   Genes: gta:BCM27_22070 or mmar:MODMU_2453 or psee:FRP1_26290

6. trans-2-Methyl-5-isopropylhexa-2,5-dienoyl-CoA hydro-lyase, EC 4.2.1.17
   trans-2-Methyl-5-isopropylhexa-2,5-dienoyl-CoA + H2O ⇌ 3-Hydroxy-2,6-dimethyl-5-methylene-heptanoyl-CoA  (cytosol)
   Genes: pcv:BCS7_14395

7. cis-2-Methyl-5-isopropylhexa-2,5-dienoyl-CoA hydro-lyase, EC 4.2.1.17
   cis-2-Methyl-5-isopropylhexa-2,5-dienoyl-CoA + H2O ⇌ 3-Hydroxy-2,6-dimethyl-5-methylene-heptanoyl-CoA  (cytosol)
   Genes: pcv:BCS7_14395

Subsystem: Limonene and pinene degradation